tRNA metabolism in Saccharomyces cerevisiae S288C
Subsystem of Model Exported from COBRA Toolbox (hongzhonglu/yeast_GEM_multi_omics_analysis), a genome-scale metabolic model of Saccharomyces cerevisiae S288C. It holds 22 reactions and 24 genes.

1. alanyl-tRNA synthetase (r_0157)
   ATP + L-alanine + tRNA(Ala) → Ala-tRNA(Ala) + AMP + diphosphate  (cytoplasm)
   Genes: ALA1

2. arginyl-tRNA synthetase (r_0209)
   ATP + L-arginine + tRNA(Arg) → AMP + Arg-tRNA(Arg) + diphosphate  (cytoplasm)
   Genes: YDR341C

3. Asparaginyl-tRNA synthetase (r_0212)
   ATP + L-asparagine + tRNA(Asn) → AMP + Asn-tRNA(Asn) + diphosphate  (cytoplasm)
   Genes: DED81

4. Aspartyl-tRNA synthetase (r_0220)
   ATP + L-aspartate + tRNA(Asp) → AMP + Asp-tRNA(Asp) + diphosphate  (cytoplasm)
   Genes: DPS1

5. cysteinyl-tRNA synthetase (r_0313)
   ATP + L-cysteine + tRNA(Cys) → AMP + Cys-tRNA(Cys) + diphosphate  (cytoplasm)
   Genes: CRS1

6. glutaminyl-tRNA synthetase (r_0478)
   ATP + L-glutamine + tRNA(Gln) → AMP + diphosphate + Gln-tRNA(Gln)  (cytoplasm)
   Genes: GLN4

7. glutamyl-tRNA synthetase (r_0479)
   ATP + L-glutamate + tRNA(Glu) → AMP + diphosphate + Glu-tRNA(Glu)  (cytoplasm)
   Genes: GUS1

8. glycyl-tRNA synthetase (r_0512)
   ATP + L-glycine + tRNA(Gly) → AMP + diphosphate + Gly-tRNA(Gly)  (cytoplasm)
   Genes: GRS1 or GRS2

9. histidyl-tRNA synthetase (r_0539)
   ATP + L-histidine + tRNA(His) → AMP + diphosphate + His-tRNA(His)  (cytoplasm)
   Genes: HTS1

10. isoleucyl-tRNA synthetase (r_0665)
   ATP + L-isoleucine + tRNA(Ile) → AMP + diphosphate + Ile-tRNA(Ile)  (cytoplasm)
   Genes: ILS1

11. leucyl-tRNA synthetase (r_0701)
   ATP + L-leucine + tRNA(Leu) → AMP + diphosphate + Leu-tRNA(Leu)  (cytoplasm)
   Genes: CDC60

12. lysyl-tRNA synthetase (r_0711)
   ATP + L-lysine + tRNA(Lys) → AMP + diphosphate + Lys-tRNA(Lys)  (cytoplasm)
   Genes: KRS1

13. methionyl-tRNA synthetase (r_0729)
   ATP + L-methionine + tRNA(Met) → AMP + diphosphate + Met-tRNA(Met)  (cytoplasm)
   Genes: MES1

14. phenylalanyl-tRNA synthetase (r_0852)
   ATP + L-phenylalanine + tRNA(Phe) → AMP + diphosphate + Phe-tRNA(Phe)  (cytoplasm)
   Genes: FRS2 and FRS1

15. phenylalanyl-tRNA synthetase (r_0853)
   ATP + L-phenylalanine + tRNA(Phe) → AMP + diphosphate + Phe-tRNA(Phe)  (cytoplasm)
   Genes: MSF1

16. prolyl-tRNA synthetase (r_0941)
   ATP + L-proline + tRNA(Pro) → AMP + diphosphate + Pro-tRNA(Pro)  (cytoplasm)
   Genes: YHR020W
   Note: model.S(601,719) curated (PR #222)

17. seryl-tRNA synthetase (r_0995)
   ATP + L-serine + tRNA(Ser) → AMP + diphosphate + Ser-tRNA(Ser)  (cytoplasm)
   Genes: SES1 or DIA4

18. threonyl-tRNA synthetase (r_1042)
   ATP + L-threonine + tRNA(Thr) → AMP + diphosphate + Thr-tRNA(Thr)  (cytoplasm)
   Genes: THS1

19. tryptophanyl-tRNA synthetase (r_1057)
   ATP + L-tryptophan + tRNA(Trp) → AMP + diphosphate + Trp-tRNA(Trp)  (cytoplasm)
   Genes: WRS1

20. tyrosyl-tRNA synthetase (r_1066)
   ATP + L-tyrosine + tRNA(Tyr) → AMP + diphosphate + Tyr-tRNA(Tyr)  (cytoplasm)
   Genes: TYS1

21. valyl-tRNA synthetase (r_1089)
   ATP + L-valine + tRNA(Val) → AMP + diphosphate + Val-tRNA(Val)  (cytoplasm)
   Genes: VAS1

22. valyl-tRNA synthetase (r_1090)
   ATP + L-valine + tRNA(Val) → AMP + diphosphate + Val-tRNA(Val)  (cytoplasm)
   Genes: VAS1

Genes: ALA1, YDR341C, DED81, DPS1, CRS1, GLN4, GUS1, GRS1, GRS2, HTS1, ILS1, CDC60, KRS1, MES1, FRS2, FRS1, MSF1, YHR020W, SES1, DIA4, THS1, WRS1, TYS1, VAS1